One subsystem of AGORA2 Mycobacterium abscessus 3A 0119 R, a genome-scale metabolic model of Mycobacterium abscessus 3A 0119 R, version 2.01: 23 reactions and 28 genes.
Reactions are grouped by the subsystem they have in other AGORA2 strains.

reaction | equation | compartment | EC | gene rule | PMID
3-hydroxycinnamate hydroxylase | 3-hydroxycinnamic acid + H+ + NADH + O2 → 2,3-dihydroxicinnamic acid + H2O + NAD+ | cytoplasm | 1.14.13.- | HJ97_RS13205 | -
2,3-dihydroxycinnamate 1,2-dioxygenase | 2,3-dihydroxicinnamic acid + O2 → H+ + 2-hydroxy-6-ketononatrienedioate | cytoplasm | 1.13.11.16 | HJ97_RS03330 | -
3-(3-hydroxy-phenyl)propionate hydroxylase | 3-(3-hydroxy-phenyl)propionate + H+ + NADH + O2 → 3-(2,3-Dihydroxyphenyl)propanoate + H2O + NAD+ | cytoplasm | 1.14.13.- | HJ97_RS13205 | -
2,3-dihydroxypheylpropionate 1,2-dioxygenase | 3-(2,3-Dihydroxyphenyl)propanoate + O2 → H+ + 2-Hydroxy-6-oxonona-2,4-diene-1,9-dioate | cytoplasm | 1.13.11.16 | HJ97_RS03330 | -
3-deoxy-D-arabino-heptulosonate 7-phosphate synthetase | D-Erythrose 4-phosphate + H2O + Phosphoenolpyruvate → 2-Dehydro-3-deoxy-D-arabino-heptonate 7-phosphate + phosphate | cytoplasm | 4.1.2.15 | HJ97_RS15965 and unknown genes | -
3-dehydroquinate synthase | 2-Dehydro-3-deoxy-D-arabino-heptonate 7-phosphate → 3-Dehydroquinate + phosphate | cytoplasm | 4.2.3.4 | HJ97_RS11715 | -
3-dehydroquinate dehydratase, irreversible | 3-Dehydroquinate → 3-Dehydroshikimate + H2O | cytoplasm | 4.2.1.10 | HJ97_RS11720 | -
shikimate dehydrogenase | 3-Dehydroshikimate + H+ + NADPH ⇌ NADP+ + Shikimate | cytoplasm | 1.1.1.25 | HJ97_RS11680 | -
shikimate kinase | ATP + Shikimate → ADP + H+ + Shikimate 5-phosphate | cytoplasm | 2.7.1.71 | 1001721.3.2885_1.peg | -
3-phosphoshikimate 1-carboxyvinyltransferase | Phosphoenolpyruvate + Shikimate 5-phosphate ⇌ 5-O-(1-Carboxyvinyl)-3-phosphoshikimate + phosphate | cytoplasm | 2.5.1.19 | 1001721.3.3683.peg | -
chorismate synthase | 5-O-(1-Carboxyvinyl)-3-phosphoshikimate → chorismate + phosphate | cytoplasm | 4.2.3.5 | 1001721.3.2886_9.peg | -
chorismate mutase | chorismate → Prephenate | cytoplasm | 5.4.99.5 | 1001721.3.1011_10.peg | -
L-arogenate:2-oxoglutarate aminotransferase | L-Arogenate + Oxaloacetate ⇌ L-aspartate + Prephenate | cytoplasm | 2.6.1.57 | 1001721.3.113_17.peg or 1001721.3.2159_17.peg or 1001721.3.2708_20.peg or 1001721.3.3517_21.peg or 1001721.3.3720_21.peg or 1001721.3.3999_21.peg or 1001721.3.4559_21.peg or 1001721.3.802_21.peg or 1001721.3.90_21.peg | -
prephenate dehydratase | H+ + Prephenate → CO2 + H2O + keto-phenylpyruvate | cytoplasm | 4.2.1.51 | 1001721.3.25_13.peg | -
Phenylalanine Transaminase | 2-Oxoglutarate + L-phenylalanine ⇌ L-glutamate + keto-phenylpyruvate | cytoplasm | 2.6.1.1, 2.6.1.42, 2.6.1.5, 2.6.1.57, 2.6.1.58, 2.6.1.9 | 1001721.3.113_17.peg or 1001721.3.2159_17.peg or 1001721.3.2708_20.peg or 1001721.3.3517_21.peg or 1001721.3.3720_21.peg or 1001721.3.3999_21.peg or 1001721.3.4559_21.peg or 1001721.3.802_21.peg or 1001721.3.90_21.peg | -
Phenylpyruvate:Oxygen Oxidoreductase (Hydroxylating, Decarboxylating) | O2 + keto-phenylpyruvate → 2-Hydroxyphenylacetate + CO2 | cytoplasm | 1.13.11.27 | HJ97_RS21360 | -
2,3-dihydroxycinnamate dehydrogenase | cis-3-(3-carboxyethenyl)-3,5-cyclohexadiene-1,2-diol + NAD+ → 2,3-dihydroxicinnamic acid + H+ + NADH | cytoplasm | 1.3.1.87 | HJ97_RS03365 | -
Melilotate 3-monooxygenase | H+ + Melilotate + NADH + O2 → 3-(2,3-Dihydroxyphenyl)propanoate + H2O + NAD+ | cytoplasm | 1.14.13.4 | HJ97_RS13205 | -
2-oxopent-4-enoate hydratase | H2O + 2-Oxopent-4-enoate → 4-Hydroxy-2-oxopentanoate | cytoplasm | 4.2.1.80 | HJ97_RS22365 or HJ97_RS03325 | -
4-hydroxy-2-oxopentanoate aldolase | 4-Hydroxy-2-oxopentanoate → Acetaldehyde + Pyruvate | cytoplasm | 4.1.3.39 | HJ97_RS03315 or HJ97_RS22355 | -
Phenylacetate Coenzyme A Ligase | ATP + CoA + phenylacetate → AMP + phenylacetyl-CoA(4-) + Diphosphate | cytoplasm | 6.2.1.30 | HJ97_RS21270 | -
Phenylpropanoate Dioxygenase | H+ + NADH + O2 + Phenylpropanoate → cis-3-(3-carboxyethyl)-3,5-cyclohexadiene-1,2-diol + NAD+ | cytoplasm | 1.14.12.19 | HJ97_RS03345 and unknown gene | -
2,3-dihydroxyphenylpropionate dehydrogenase | cis-3-(3-carboxyethyl)-3,5-cyclohexadiene-1,2-diol + NAD+ → 3-(2,3-Dihydroxyphenyl)propanoate + H+ + NADH | cytoplasm | 1.3.1.87 | HJ97_RS03365 | -

Subsystem: Phenylalanine metabolism